Cysteine and methionine metabolism in Saccharomyces cerevisiae S288C
Subsystem of Model Exported from COBRA Toolbox (hongzhonglu/yeast_GEM_multi_omics_analysis), a genome-scale metabolic model of Saccharomyces cerevisiae S288C. It holds 22 reactions and 23 genes.

1. 5'-methylthioadenosine phosphorylase
   5'-S-methyl-5'-thioadenosine + phosphate -> adenine + S-methyl-5-thio-alpha-D-ribose 1-phosphate  (cytoplasm)
   Genes: MEU1 [YLR017W]

2. 5-methylthioribose-1-phosphate isomerase
   S-methyl-5-thio-alpha-D-ribose 1-phosphate <-> S-methyl-5-thio-D-ribulose 1-phosphate  (cytoplasm)
   Genes: MRI1 [YPR118W]

3. 5-methylthio-5-deoxy-D-ribulose 1-phosphate dehydratase
   S-methyl-5-thio-D-ribulose 1-phosphate -> 5-(methylsulfanyl)-2,3-dioxopentyl phosphate + H2O  (cytoplasm)
   Genes: MDE1 [YJR024C]
   Note: MetaNetX ID curated (PR #220)

4. 2,3-diketo-5-methylthio-1-phosphopentane degradation reaction
   5-(methylsulfanyl)-2,3-dioxopentyl phosphate + 3 H2O -> 4-methylthio-2-oxobutanoate + formate + 6 H+ + phosphate  (cytoplasm)
   Genes: UTR4 [YEL038W] and ADI1 [YMR009W]

5. 2-keto-4-methylthiobutyrate transamination
   4-methylthio-2-oxobutanoate + L-glutamate -> 2-oxoglutarate + L-methionine  (cytoplasm)
   Genes: BAT1 [YHR208W] or BAT2 [YJR148W] or ARO8 [YGL202W] or ARO9 [YHR137W]

6. 2-aminobutanoate:2-oxoglutarate aminotransferase
   2-oxobutanoate + L-glutamate <-> 2-oxoglutarate + 2-aminobutanoate  (cytoplasm)
   Note: added after the Biolog update (PR #149); 2-aminobutanoate_N Source

7. methionine adenosyltransferase
   ATP + H2O + L-methionine -> diphosphate + phosphate + S-adenosyl-L-methionine  (cytoplasm)
   Genes: SAM2 [YDR502C] or SAM1 [YLR180W]

8. diphthine synthase
   2-(3-amino-3-carboxypropyl)-L-histidine + S-adenosyl-L-methionine -> 2-[3-carboxy-3-(methylammonio)propyl]-L-histidine + H+ + S-adenosyl-L-homocysteine  (cytoplasm)
   Genes: DPH5 [YLR172C]

9. adenosylhomocysteinase
   H2O + S-adenosyl-L-homocysteine -> adenosine + L-homocysteine  (cytoplasm)
   Genes: SAH1 [YER043C]

10. homocysteine S-methyltransferase
   L-homocysteine + S-adenosyl-L-methionine -> H+ + L-methionine + S-adenosyl-L-homocysteine  (cytoplasm)
   Genes: MHT1 [YLL062C] or SAM4 [YPL273W]

11. N-Acyl-Aliphatic-L-Amino Acid Amidohydrolase
   H2O + N(alpha)-acetyl-L-methionine <-> acetate + L-methionine  (cytoplasm)
   Note: added after the Biolog update (PR #149); N(alpha)-acetyl-L-methionine_S Source

12. methionine synthase
   5-methyltetrahydrofolate + L-homocysteine -> L-methionine + THF  (cytoplasm)
   Genes: MET6 [YER091C]
   Note: model.S(601,584) curated (PR #222)

13. O4-succinyl-L-homoserine:hydrogen sulfide S-(3-amino-3-carboxypropyl)transferase; O-succinyl-L-homoserine succinate-lyase (adding hydrogen sulfide)
   hydrogen sulfide + O-succinyl-L-homoserine <-> L-homocysteine + succinate  (cytoplasm)
   Genes: STR2 [YJR130C] or HSU1 [YLL058W] or YML082W

14. O-succinylhomoserine lyase (L-cysteine)
   L-cysteine + O-succinyl-L-homoserine <-> H+ + L-cystathionine + succinate  (cytoplasm)
   Genes: HSU1 [YLL058W] or YML082W or CYS3 [YAL012W]

15. cystathionine g-lyase
   H2O + L-cystathionine -> 2-oxobutanoate + ammonium + L-cysteine  (cytoplasm)
   Genes: CYS3 [YAL012W]

16. cystathionine gamma-synthase
   L-cysteine + O-acetyl-L-homoserine -> acetate + H+ + L-cystathionine  (cytoplasm)
   Genes: STR2 [YJR130C]

17. Amino-Acid N-Acetyltransferase
   CoA + H+ + N-acetyl-L-cysteine <-> acetyl-CoA + L-cysteine  (cytoplasm)

18. homoserine O-trans-acetylase
   acetyl-CoA + L-homoserine -> CoA + O-acetyl-L-homoserine  (cytoplasm)
   Genes: MET2 [YNL277W]

19. O-Succinyl-L-homoserine succinate-lyase (deaminating; 2-oxobutanoate-forming)
   H2O + O-succinyl-L-homoserine -> 2-oxobutanoate + ammonium + H+ + succinate  (cytoplasm)
   Genes: HSU1 [YLL058W] or YML082W
   Note: added after new annotation (PR #142) | rxnDirection curated (PR #227)

20. Iron sulfur cluster assembly protein 2, mitochondrial (Iron sulfur cluster scaffold protein 2)
   S-sulfanyl-[L-cysteine desulfurase] + [disordered-form [Fe-S] cluster scaffold protein] -> S-sulfanyl-[cysteine desulfurase]-[disordered-form scaffold protein] complex  (cytoplasm)
   Genes: ISU2 [YOR226C] or ISU1 [YPL135W]
   Note: added after new annotation (PR #142)

21. 3-Sulfino-L-alanine 4-carboxy-lyase
   H2O + 3-sulfino-L-alanine -> H+ + L-alanine + sulphite  (cytoplasm)

22. L-cysteate bisulfite-lyase (deaminating)
   H2O + L-cysteate -> ammonium + H+ + pyruvate + sulphite  (cytoplasm)

Genes: UTR4, ADI1, BAT1, BAT2, ARO8, ARO9, MEU1, MDE1, MRI1, SAH1, CYS3, STR2, DPH5, MHT1, SAM4, MET2, SAM2, SAM1, MET6, HSU1, YML082W, ISU2, ISU1